One subsystem of Rhizobium_leguminosarum_bv._viciae_3841_SEED_model (yw595/SEED), a genome-scale metabolic model of Rhizobium johnstonii 3841: 7 reactions and 10 genes.

1. (R)-Malate:NAD+ oxidoreductase (decarboxylating), EC 1.1.1.83
   NAD + D-Malate => NADH + CO2 + Pyruvate  (cytosol)
   Genes: (peg.1046) or (peg.5242) or (peg.6329)

2. Pyruvate:carbon-dioxide ligase (ADP-forming), EC 6.4.1.1
   ATP + Pyruvate + H2CO3 <=> ADP + Phosphate + Oxaloacetate + H+  (cytosol)
   Genes: peg.4776

3. ATP:oxaloacetate carboxy-lyase (transphosphorylating), EC 4.1.1.49
   ATP + Oxaloacetate + H+ => ADP + CO2 + Phosphoenolpyruvate  (cytosol)
   Genes: peg.49

4. ATP:pyruvate,orthophosphate phosphotransferase, EC 2.7.9.1
   ATP + Phosphate + Pyruvate + H+ <=> PPi + AMP + Phosphoenolpyruvate  (cytosol)
   Genes: peg.1136

5. ATP:pyruvate O2-phosphotransferase, EC 2.7.1.40
   ATP + Pyruvate <=> ADP + Phosphoenolpyruvate  (cytosol)
   Genes: (peg.1044) or (peg.4192)

6. (S)-Malate:NADP+ oxidoreductase(oxaloacetate-decarboxylating), EC 1.1.1.39
   NAD + L-Malate => NADH + CO2 + Pyruvate  (cytosol)
   Genes: peg.2762

7. (S)-Malate:NADP+ oxidoreductase(oxaloacetate-decarboxylating), EC 1.1.1.39
   NADP + L-Malate => NADPH + CO2 + Pyruvate  (cytosol)
   Genes: peg.434

Subsystem: Pyruvate metabolism I: anaplerotic reactions, PEP